Pathway: Flagellar assembly - Escherichia coli JJ1886
KEGG pathway ecoj02040
Organism: Escherichia coli JJ1886 (Prokaryotes > Bacteria > Enterobacteria > Escherichia)
Derived from the reference map by orthology, which does not show that the pathway is active here.
Class: Cellular Processes > Cell motility

[Genes]
flhA (P423_01195): flagellar biosynthesis protein FlhA [K02400]
P423_01200: flagellar biosynthesis protein FlhB [K02401]
P423_01205: flagellar biosynthesis protein FliR [K02421]
fliQ (P423_01210): flagellar biosynthesis protein FliQ [K02420]
fliP (P423_01215): flagellar biosynthesis protein FliP [K02419]
P423_01220: hypothetical protein [K02417]
P423_01225: hypothetical protein [K02416]
P423_01235: flagellar hook-basal body protein FliE [K02408]
fliF (P423_01240): flagellar M-ring protein FliF [K02409]
fliG (P423_01245): flagellar motor switch protein FliG [K02410]
fliH (P423_01250): flagellar assembly protein FliH [K02411]
fliI (P423_01255): ATP synthase [K02412; EC 7.4.2.8]
P423_01290: lateral flagellar chaperone protein [K02399]
P423_01295: anti-sigma-28 factor FlgM [K02398]
P423_01300: flagella basal body P-ring formation protein FlgA [K02386]
flgB (P423_01305): flagellar basal body rod protein FlgB [K02387]
flgC (P423_01310): flagellar basal body rod protein FlgC [K02388]
P423_01315: flagellar hook capping protein [K02389]
flgE (P423_01325): flagellar hook protein FlgE [K02390]
P423_01330: flagellar basal body rod protein FlgF [K02391]
flgG (P423_01335): flagellar basal body rod protein FlgG [K02392]
flgH (P423_01340): flagellar basal body L-ring protein [K02393]
flgI (P423_01345): flagellar basal body P-ring protein [K02394]
P423_01350: rod binding protein [K02395]
P423_01355: flagellar hook-associated protein FlgK [K02396]
P423_01360: flagellar hook protein [K02397]
P423_01375: flagellin [K02406]
P423_01380: flagellar hook protein [K02407]
P423_01385: flagellar biosynthesis protein FliS [K02422]
P423_01395: flagellar hook-length control protein FliK [K02414]
P423_01400: flagellar basal body protein FliL [K02415]
P423_01405: RNA polymerase sigma 70 [K02405]
P423_01410: flagellar motor protein MotA [K02556]
P423_01415: hypothetical protein [K02557]
P423_05765: flagella synthesis chaperone protein FlgN [K02399]
P423_05770: anti-sigma28 factor FlgM [K02398]
flgA (P423_05775): flagellar basal body P-ring biosynthesis protein FlgA [K02386]
flgB (P423_05780): flagellar basal body rod protein FlgB [K02387]
flgC (P423_05785): flagellar basal body rod protein FlgC [K02388]
flgD (P423_05790): flagellar basal body rod modification protein [K02389]
flgE (P423_05795): flagellar hook protein FlgE [K02390]
flgF (P423_05800): flagellar basal body rod protein FlgF [K02391]
flgG (P423_05805): flagellar basal body rod protein FlgG [K02392]
flgH (P423_05810): flagellar basal body L-ring protein [K02393]
flgI (P423_05815): flagellar basal body P-ring protein [K02394]
flgJ (P423_05820): flagellar rod assembly protein FlgJ [K02395]
flgK (P423_05825): flagellar hook-associated protein FlgK [K02396]
flgL (P423_05830): flagellar hook-associated protein FlgL [K02397]
P423_09970: flagellar protein flhE [K03516]
flhA (P423_09975): flagellar biosynthesis protein FlhA [K02400]
flhB (P423_09980): flagellar biosynthesis protein FlhB [K02401]
motB (P423_10020): flagellar motor protein MotB [K02557]
P423_10025: flagellar motor protein MotA [K02556]
P423_10030: AraC family transcriptional regulator [K02402]
P423_10035: transcriptional activator FlhD [K02403]
P423_10455: cystine transporter subunit [K02424]
P423_10460: flagellar biosynthesis protein FliZ [K02425]
fliA (P423_10465): flagellar biosynthesis sigma factor [K02405]
P423_10470: flagellin [K02406]
fliD (P423_10475): flagellar capping protein [K02407]
fliS (P423_10480): flagellar biosynthesis protein FliS [K02422]
P423_10485: flagellar biosynthesis protein FliT [K02423]
fliE (P423_10540): flagellar hook-basal body protein FliE [K02408]
fliF (P423_10545): flagellar MS-ring protein [K02409]
fliG (P423_10550): flagellar motor switch protein FliG [K02410]
fliH (P423_10555): flagellar assembly protein H [K02411]
fliI (P423_10560): ATP synthase [K02412; EC 7.4.2.8]
fliJ (P423_10565): flagellar biosynthesis chaperone [K02413]
P423_10570: flagellar hook-length control protein FliK [K02414]
fliL (P423_10575): flagellar basal body protein FliL [K02415]
fliM (P423_10580): flagellar motor switch protein FliM [K02416]
fliN (P423_10585): flagellar motor switch protein FliN [K02417]
P423_10590: flagellar biosynthesis protein FliO [K02418]
fliP (P423_10595): flagellar biosynthesis protein FliP [K02419]
fliQ (P423_10600): flagellar biosynthesis protein FliQ [K02420]
fliR (P423_10605): flagellar biosynthesis protein FliR [K02421]
P423_17330: RNA polymerase sigma factor RpoD [K03086]
P423_17975: RNA polymerase factor sigma-54 [K03092]

[Related pathways]
Bacterial chemotaxis; Bacterial secretion system
